Lipopolysaccharide biosynthesis in Prochlorococcus marinus (strain MIT 9313)
Subsystem of Path2Models BMID000000140492, a genome-scale metabolic model of Prochlorococcus marinus (strain MIT 9313). It holds 7 reactions and 7 genes.
The model assigns no subsystems; reactions are grouped by the KEGG pathway of their KEGG reaction, so a group may be only a fragment of its pathway. Arrows are two-way because the pipeline did not curate directions.

1. CTP:3-deoxy-D-manno-octulosonate cytidylyltransferase (MNXR3174_i), EC 2.7.7.38
   H(+) + diphosphate(3-) + CMP-3-deoxy-D-manno-octulosonate <-> CTP(3-) + 3-deoxy-D-manno-octulosonate  (intracellular)
   Genes: PMT1914

2. 3-Deoxy-D-manno-octulosonate-8-phosphate 8-phosphohydrolase (MNXR3175_i), EC 3.1.3.45
   phosphate + 3-deoxy-D-manno-octulosonate <-> 8-phosphonato-3-deoxy-D-manno-oct-2-ulosonate(3-) + H2O  (intracellular)
   Genes: PMT1912

3. phosphoenolpyruvate:D-arabinose-5-phosphate C-(1-carboxyvinyl)transferase (phosphate-hydrolysing, 2-carboxy-2-oxoethyl-forming) (MNXR3176_i), EC 2.5.1.55, 4.1.2.16
   D-arabinose 5-phosphate + H2O + phosphoenolpyruvate <-> 8-phosphonato-3-deoxy-D-manno-oct-2-ulosonate(3-) + phosphate  (intracellular)
   Genes: PMT1925

4. UDP-2,3-bis(3-hydroxytetradecanoyl)glucosamine:2,3-bis-(3-hydroxytetradecanoyl)-alpha-D-glucosaminyl-1-phosphate 2,3-bis(3-hydroxytetradecanoyl)-glucosaminyltransferase (MNXR55674_i), EC 2.4.1.182
   H(+) + lipid A disaccharide + UDP <-> UDP-2,3-bis(3-hydroxytetradecanoyl)-D-glucosamine(2-) + lipid X(2-)  (intracellular)
   Genes: PMT1409

5. (3R)-3-hydroxymyristoyl-[acyl-carrier protein]:UDP-3-O-[(3R)-3-hydroxymyristoyl]-alpha-D-glucosamine N-acetyltransferase (MNXR36061_i), EC 2.3.1.191
   UDP-2,3-bis(3-hydroxytetradecanoyl)-D-glucosamine(2-) + holo-[acyl-carrier protein] <-> (3R)-3-Hydroxytetradecanoyl-[acyl-carrier protein] + UDP-3-O-[(3R)-3-hydroxytetradecanoyl]-D-glucosamine(1-)  (intracellular)
   Genes: PMT0530

6. (R)-3-Hydroxytetradecanoly-[acyl-carrier-protein]:UDP-N-acetyl-glucosamine 3-O-(3-hydroxytetradecanoyl)transferase (MNXR36064_i), EC 2.3.1.129
   UDP-3-O-[(3R)-3-hydroxytetradecanoyl]-N-acetyl-alpha-D-glucosamine + holo-[acyl-carrier protein] <-> (3R)-3-Hydroxytetradecanoyl-[acyl-carrier protein] + UDP-N-acetyl-alpha-D-glucosamine(2-)  (intracellular)
   Genes: PMT1410

7. UDP-3-O-[(3R)-3-hydroxymyristoyl]-N-acetylglucosamine amidohydrolase (MNXR56025_i), EC 3.5.1.108
   H2O + UDP-3-O-[(3R)-3-hydroxytetradecanoyl]-N-acetyl-alpha-D-glucosamine <-> UDP-3-O-[(3R)-3-hydroxytetradecanoyl]-D-glucosamine(1-) + acetate  (intracellular)
   Genes: PMT1412

Genes: PMT1914, PMT1912, PMT1409, PMT1925, PMT0530, PMT1412, PMT1410